SRR9220443.asm1 (Gibbons-Lab/2021_microbiome_course_data): Vitamins and Cofactor Biosynthesis
Organism: an organism or community that the file does not name
4 reactions and 2 genes.
The model file names no subsystems; reactions are grouped by the subsystem or pathway that their identifiers have in BiGG, VMH, KEGG or MetaCyc, so a group may be only a fragment of its pathway.

reaction | equation | compartment | EC | gene rule | PMID
HMPK2: Hydroxymethylpyrimidine kinase (CTP) | 4-Amino-5-hydroxymethyl-2-methylpyrimidine + CTP -> 4-Amino-2-methyl-5-phosphomethylpyrimidine + CDP + H+ | cytosol | - | k141_16_184 | -
HMPK3: Hydroxymethylpyrimidine kinase (UTP) | 4-Amino-5-hydroxymethyl-2-methylpyrimidine + UTP -> 4-Amino-2-methyl-5-phosphomethylpyrimidine + H+ + UDP | cytosol | - | k141_16_184 | -
HMPK4: Hydroxymethylpyrimidine kinase (GTP) | 4-Amino-5-hydroxymethyl-2-methylpyrimidine + GTP -> 4-Amino-2-methyl-5-phosphomethylpyrimidine + GDP + H+ | cytosol | - | k141_16_184 | -
PPNCL: Phosphopantothenate-cysteine ligase | D-4'-Phosphopantothenate + CTP + L-Cysteine -> N-((R)-4-Phosphopantothenoyl)-L-cysteine + CDP + H+ + Phosphate | cytosol | 6.3.2.5 | k141_20_10 | -

Genes: k141_16_184, k141_20_10